bin_101 (hariszaf/microbetag): Pyrimidine metabolism
Organism: an organism or community that the file does not name
38 reactions and 21 genes.
The model file names no subsystems; reactions are grouped by the subsystem or pathway that their identifiers have in BiGG, VMH, KEGG or MetaCyc, so a group may be only a fragment of its pathway.

1. ATP:CMP phosphotransferase (rxn00364_c0), EC 2.7.4.14, 2.7.4.25
   ATP + CMP + H+ ⇌ ADP + CDP  (cytosol)
   Genes: bin_101.peg.635

2. ATP:CDP phosphotransferase (rxn00409_c0), EC 2.7.4.6
   ATP + CDP ⇌ ADP + CTP  (cytosol)
   Genes: bin_101.peg.1657

3. 2'-Deoxyuridine 5'-triphosphate:oxydized-thioredoxin 2'-oxidoreductase (rxn05235_c0), EC 1.17.4.2
   trdrd + CTP → trdox + H2O + dCTP  (cytosol)
   Genes: bin_101.peg.1503

4. ATP:dCDP phosphotransferase (rxn01673_c0), EC 2.7.4.6
   dCDP + ATP ⇌ dCTP + ADP  (cytosol)
   Genes: bin_101.peg.1657

5. dCTP aminohydrolase (rxn01672_c0), EC 3.5.4.13
   H2O + H+ + dCTP → NH3 + dUTP  (cytosol)
   Genes: bin_101.peg.1966

6. ATP:dUDP phosphotransferase (rxn01678_c0), EC 2.7.4.6
   dUDP + ATP ⇌ dUTP + ADP  (cytosol)
   Genes: bin_101.peg.1657

7. NADPH:oxidized-thioredoxin oxidoreductase (rxn05289_c0), EC 1.6.4.5, 1.8.1.9
   NADPH + H+ + trdox ⇌ NADP + trdrd  (cytosol)
   Genes: bin_101.peg.441

8. 2'-Deoxyuridine 5'-triphosphate:oxydized-thioredoxin 2'-oxidoreductase (rxn05236_c0), EC 1.17.4.2
   UTP + trdrd → H2O + dUTP + trdox  (cytosol)
   Genes: bin_101.peg.1503

9. CTP aminohydrolase (rxn00407_c0), EC 3.5.4.13
   H2O + CTP + H+ → NH3 + UTP  (cytosol)
   Genes: bin_101.peg.1966

10. UTP:L-glutamine amido-ligase (ADP-forming) (rxn00412_c0), EC 6.3.4.2
   H2O + ATP + L-Glutamine + UTP → ADP + Phosphate + L-Glutamate + CTP + 2 H+  (cytosol)
   Genes: bin_101.peg.426

11. UTP:ammonia ligase(ADP-forming) (rxn00410_c0), EC 6.3.4.2
   ATP + NH3 + UTP → ADP + Phosphate + CTP + 2 H+  (cytosol)
   Genes: bin_101.peg.426

12. ATP:UDP phosphotransferase (rxn00117_c0), EC 2.7.4.6
   ATP + UDP ⇌ ADP + UTP  (cytosol)
   Genes: bin_101.peg.1657

13. ATP:2'-deoxy-5-hydroxymethylcytidine-5'-diphosphate phosphotransferase (rxn00107_c0), EC 2.7.4.6
   2'-Deoxy-5-hydroxymethylcytidine-5'-diphosphate + ATP → 2'-Deoxy-5-hydroxymethylcytidine-5'-triphosphate + ADP  (cytosol)
   Genes: bin_101.peg.1657

14. ATP:dCMP phosphotransferase (rxn01219_c0), EC 2.7.4.14, 2.7.4.25
   dCMP + ATP + H+ ⇌ ADP + dCDP  (cytosol)
   Genes: bin_101.peg.635

15. 2'-Deoxycytidine 5'-monophosphate phosphohydrolase (rxn01218_c0), EC 3.1.3.-, 3.1.3.5
   H2O + dCMP → Deoxycytidine + Phosphate  (cytosol)
   Genes: bin_101.peg.344

16. Deoxycytidine aminohydrolase (rxn01800_c0), EC 3.5.4.14, 3.5.4.5
   H2O + H+ + Deoxycytidine → Deoxyuridine + NH3  (cytosol)
   Genes: bin_101.peg.1326

17. deoxyuridine:orthophosphate 2-deoxy-D-ribosyltransferase (rxn01799_c0), EC 2.4.2.1, 2.4.2.23, 2.4.2.3
   Phosphate + Deoxyuridine ⇌ Uracil + deoxyribose-1-phosphate  (cytosol)
   Genes: bin_101.peg.1324 or bin_101.peg.409

18. Uridine:phosphate alpha-D-ribosyltransferase (rxn01366_c0), EC 2.4.2.2, 2.4.2.3
   Phosphate + Uridine ⇌ Uracil + Ribose 1-phosphate  (cytosol)
   Genes: bin_101.peg.1324

19. Cytidine:orthophosphate alpha-D-ribosyltransferase (rxn01648_c0), EC 2.4.2.2
   Phosphate + Cytidine ⇌ Cytosine + Ribose 1-phosphate  (cytosol)
   Genes: bin_101.peg.1324

20. thymidine:phosphate deoxy-alpha-D-ribosyltransferase (rxn01146_c0), EC 2.4.2.2, 2.4.2.4
   Thymidine + Phosphate ⇌ Thymine + deoxyribose-1-phosphate  (cytosol)
   Genes: bin_101.peg.1324

21. (S)-Dihydroorotate amidohydrolase (rxn01465_c0), EC 3.5.2.3
   S-Dihydroorotate + H2O ⇌ N-Carbamoyl-L-aspartate + H+  (cytosol)
   Genes: bin_101.peg.1186

22. Cytidine-5'-monophosphate phosphohydrolase (rxn00363_c0), EC 3.1.3.5, 3.1.3.91
   H2O + CMP → Cytidine + Phosphate  (cytosol)
   Genes: bin_101.peg.344

23. Cytidine aminohydrolase (rxn01368_c0), EC 3.5.4.5
   H2O + H+ + Cytidine → NH3 + Uridine  (cytosol)
   Genes: bin_101.peg.1326

24. Carbamoyl-phosphate:L-aspartate carbamoyltransferase (rxn01018_c0), EC 2.1.3.2
   L-Aspartate + Carbamoylphosphate → Phosphate + H+ + N-Carbamoyl-L-aspartate  (cytosol)
   Genes: bin_101.peg.1673

25. P1,P4-bis(5'-uridyl)-tetraphosphate uridylohydrolase (rxn00714_c0), EC 3.6.1.17
   UppppU + H2O → UTP + H+ + UMP  (cytosol)
   Genes: bin_101.peg.248

26. Uridine 5'-monophosphate phosphohydrolase (rxn00708_c0), EC 3.1.3.5
   H2O + UMP → Uridine + Phosphate  (cytosol)
   Genes: bin_101.peg.344

27. ATP:UMP phosphotransferase (rxn00119_c0), EC 2.7.4.14, 2.7.4.22, 2.7.4.4
   ATP + H+ + UMP ⇌ ADP + UDP  (cytosol)
   Genes: bin_101.peg.1901

28. (S)-dihydroorotate:NAD+ oxidoreductase (rxn01361_c0), EC 1.3.1.14, 1.3.3.2
   NAD + S-Dihydroorotate ⇌ NADH + H+ + Orotate  (cytosol)
   Genes: bin_101.peg.867 or bin_101.peg.866

29. Orotidine-5'-phosphate:diphosphate phospho-alpha-D-ribosyl-transferase (rxn01362_c0), EC 2.4.2.10
   Orotate + PRPP → PPi + H+ + Orotidylic acid  (cytosol)
   Genes: bin_101.peg.1668

30. orotidine-5'-phosphate carboxy-lyase (UMP-forming) (rxn00710_c0), EC 4.1.1.23
   Orotidylic acid + H+ → UMP + CO2  (cytosol)
   Genes: bin_101.peg.868

31. ATP:dUMP phosphotransferase (rxn01517_c0), EC 2.7.4.4, 2.7.4.9
   dUMP + ATP + H+ ⇌ ADP + dUDP  (cytosol)
   Genes: bin_101.peg.1542

32. 5,6-Dihydrouracil amidohydrolase (rxn01626_c0), EC 3.5.2.2
   Hydrouracil + H2O → 3-Ureidopropanoate + H+  (cytosol)
   Genes: bin_101.peg.1671 or bin_101.peg.1692

33. 2'-Deoxyuridine 5'-monophosphate phosphohydrolase (rxn01521_c0), EC 3.1.3.5
   H2O + dUMP → Phosphate + Deoxyuridine  (cytosol)
   Genes: bin_101.peg.344

34. 5,6-Dihydrothymine amidohydrolase (rxn02190_c0), EC 3.5.2.2
   Dihydrothymine + H2O → 3-Ureidoisobutyrate + H+  (cytosol)
   Genes: bin_101.peg.1671 or bin_101.peg.1692

35. 5,10-Methylenetetrahydrofolate:dUMP C-methyltransferase (rxn01520_c0), EC 2.1.1.45
   5-10-Methylenetetrahydrofolate + dUMP → dTMP + Dihydrofolate  (cytosol)

36. Thymidylate 5'-phosphohydrolase (rxn01145_c0), EC 3.1.3.35, 3.1.3.5
   dTMP + H2O → Phosphate + Thymidine  (cytosol)
   Genes: bin_101.peg.344

37. ATP:dTMP phosphotransferase (rxn01513_c0), EC 2.7.4.12, 2.7.4.13, 2.7.4.9
   ATP + H+ + dTMP ⇌ ADP + dTDP  (cytosol)
   Genes: bin_101.peg.1542

38. ATP:dTDP phosphotransferase (rxn01512_c0), EC 2.7.4.6
   ATP + dTDP ⇌ ADP + TTP  (cytosol)
   Genes: bin_101.peg.1657

Genes: bin_101.peg.635, bin_101.peg.1657, bin_101.peg.344, bin_101.peg.1503, bin_101.peg.868, bin_101.peg.1668, bin_101.peg.1186, bin_101.peg.1324, bin_101.peg.426, bin_101.peg.1673, bin_101.peg.248, bin_101.peg.1966, bin_101.peg.867, bin_101.peg.866, bin_101.peg.1542, bin_101.peg.1326, bin_101.peg.1671, bin_101.peg.1692, bin_101.peg.1901, bin_101.peg.409, bin_101.peg.441